A KEGG organism pathway
Organism: Mycobacterium tuberculosis F11 (Prokaryotes > Bacteria > Actinomycetota > Mycobacterium) (part 3 of 3)
Derived from the reference map by orthology, which does not show that the pathway is active here.

[Further reactions]
* sn-Glycerol 3-phosphate <=> 1-Acyl-sn-glycerol 3-phosphate. sn-Glycerol 3-phosphate + Acyl-CoA <=> 1-Acyl-sn-glycerol 3-phosphate + CoA (R00851, EC 2.3.1.15). Catalysed by glycerol-3-phosphate O-acyltransferase: TBFG_11583, TBFG_12503.
* D-Ribulose 5-phosphate <=> D-Xylulose 5-phosphate (R01529, EC 5.1.3.1). Catalysed by ribulose-phosphate 3-epimerase: TBFG_11437.
* 2-Polyprenyl-6-methoxy-1,4-benzoquinone <=> 2-Polyprenyl-3-methyl-6-methoxy-1,4-benzoquinone. 2-Polyprenyl-6-methoxy-1,4-benzoquinone + S-Adenosyl-L-methionine <=> 2-Polyprenyl-3-methyl-6-methoxy-1,4-benzoquinone + S-Adenosyl-L-homocysteine (R08774). Catalysed by demethylmenaquinone methyltransferase / 2-methoxy-6-polyprenyl-1,4-benzoquinol methylase: TBFG_10568.
* D-Fructose 6-phosphate <=> D-Fructose 1,6-bisphosphate. ATP + D-Fructose 6-phosphate <=> ADP + D-Fructose 1,6-bisphosphate (R00756, EC 2.7.1.11). Catalysed by 6-phosphofructokinase 2: TBFG_12066; ATP-dependent phosphofructokinase / diphosphate-dependent phosphofructokinase: TBFG_13025.
* D-Fructose 1,6-bisphosphate <=> Glycerone phosphate + D-Glyceraldehyde 3-phosphate (R01068, EC 4.1.2.13). Catalysed by fructose-bisphosphate aldolase, class II: TBFG_10368.
* D-Glyceraldehyde 3-phosphate <=> Glycerone phosphate (R01015, EC 5.3.1.1). Catalysed by triosephosphate isomerase (TIM): TBFG_11466.
* D-Glyceraldehyde 3-phosphate <=> 3-Phospho-D-glyceroyl phosphate. D-Glyceraldehyde 3-phosphate + Orthophosphate + NAD+ <=> 3-Phospho-D-glyceroyl phosphate + NADH + H+ (R01061, EC 1.2.1.12). Catalysed by glyceraldehyde 3-phosphate dehydrogenase (phosphorylating): TBFG_11464.
* D-Glyceraldehyde 3-phosphate + D-Fructose 6-phosphate <=> D-Erythrose 4-phosphate + D-Xylulose 5-phosphate. D-Fructose 6-phosphate + D-Glyceraldehyde 3-phosphate <=> D-Erythrose 4-phosphate + D-Xylulose 5-phosphate (R01067, EC 2.2.1.1). Catalysed by transketolase: TBFG_11477.
* D-Glyceraldehyde 3-phosphate + Sedoheptulose 7-phosphate <=> D-Xylulose 5-phosphate + D-Ribose 5-phosphate. Sedoheptulose 7-phosphate + D-Glyceraldehyde 3-phosphate <=> D-Ribose 5-phosphate + D-Xylulose 5-phosphate (R01641, EC 2.2.1.1). Catalysed by transketolase: TBFG_11477.
* D-Ribose 5-phosphate <=> 5-Phospho-alpha-D-ribose 1-diphosphate. ATP + D-Ribose 5-phosphate <=> AMP + 5-Phospho-alpha-D-ribose 1-diphosphate (R01049, EC 2.7.6.1). Catalysed by ribose-phosphate pyrophosphokinase: TBFG_11035.
* D-Ribose 5-phosphate <=> D-Ribulose 5-phosphate (R01056, EC 5.3.1.6). Catalysed by ribose 5-phosphate isomerase B: TBFG_12490.
* D-Glyceraldehyde 3-phosphate + Sedoheptulose 7-phosphate <=> D-Erythrose 4-phosphate + D-Fructose 6-phosphate. Sedoheptulose 7-phosphate + D-Glyceraldehyde 3-phosphate <=> D-Erythrose 4-phosphate + D-Fructose 6-phosphate (R08575, EC 2.2.1.2). Catalysed by transaldolase: TBFG_11476.
* D-Fructose 6-phosphate <=> D-Fructose 1,6-bisphosphate. D-Fructose 1,6-bisphosphate + H2O <=> D-Fructose 6-phosphate + Orthophosphate (R00762, EC 3.1.3.11). Catalysed by fructose-1,6-bisphosphatase II: TBFG_11120; fructose-bisphosphatase: TBFG_13240.
* D-Fructose 6-phosphate <=> D-Fructose 1,6-bisphosphate. Diphosphate + D-Fructose 6-phosphate <=> Orthophosphate + D-Fructose 1,6-bisphosphate (R00764, EC 2.7.1.90). Catalysed by ATP-dependent phosphofructokinase / diphosphate-dependent phosphofructokinase: TBFG_13025.
* 2-Oxoadipate <=> Glutaryl-CoA. 2-Oxoadipate + CoA + NAD+ <=> Glutaryl-CoA + CO2 + NADH + H+ (R01933, EC 1.2.1.-). Catalysed by dihydrolipoyl dehydrogenase: TBFG_10469.
* Glutaryl-CoA <=> Crotonoyl-CoA. Glutaryl-CoA + Electron-transferring flavoprotein <=> Crotonoyl-CoA + Reduced electron-transferring flavoprotein + CO2 (R02488, EC 1.3.8.6). Catalysed by glutaryl-CoA dehydrogenase: TBFG_10405.
* Cephalosporin C <=> (7R)-7-(5-Carboxy-5-oxopentanoyl)aminocephalosporinate. Cephalosporin C + H2O + Oxygen <=> (7R)-7-(5-Carboxy-5-oxopentanoyl)aminocephalosporinate + Ammonia + Hydrogen peroxide (R07400, EC 1.4.3.3). Catalysed by D-amino-acid oxidase: TBFG_11934.
* Indole <=> L-Tryptophan. L-Serine + Indole <=> L-Tryptophan + H2O (R00674, EC 4.2.1.20). Catalysed by tryptophan synthase alpha chain: TBFG_11629; tryptophan synthase beta chain: TBFG_11628.
* L-Arginine <=> L-Citrulline. L-Arginine + H2O <=> L-Citrulline + Ammonia (R00552, EC 3.5.3.6). Catalysed by arginine deiminase: TBFG_11020.
* Propanoyl-CoA <=> (S)-Methylmalonyl-CoA. ATP + Propanoyl-CoA + HCO3- <=> ADP + Orthophosphate + (S)-Methylmalonyl-CoA (R01859, EC 6.4.1.3). Catalysed by acetyl-CoA/propionyl-CoA/long-chain acyl-CoA carboxylase, biotin carboxylase, biotin carboxyl carrier protein: TBFG_13314; acetyl-CoA/propionyl-CoA carboxylase carboxyl transferase subunit: TBFG_12276; propionyl-CoA/long-chain acyl-CoA carboxylase carboxyl transferase subunit: TBFG_13309; acyl-CoA carboxylase epsilon subunit: TBFG_13310.
* Prephenate <=> 3-(4-Hydroxyphenyl)pyruvate. Prephenate + NAD+ <=> 3-(4-Hydroxyphenyl)pyruvate + CO2 + NADH + H+ (R01728, EC 1.3.1.12). Catalysed by prephenate dehydrogenase: TBFG_13786.
* Isocitrate <=> Oxalosuccinate. Isocitrate + NADP+ <=> Oxalosuccinate + NADPH + H+ (R01899, EC 1.1.1.42). Catalysed by isocitrate dehydrogenase: TBFG_10066, TBFG_13371.
* Oxalosuccinate <=> 2-Oxoglutarate. Oxalosuccinate <=> 2-Oxoglutarate + CO2 (R00268, EC 1.1.1.42). Catalysed by isocitrate dehydrogenase: TBFG_10066, TBFG_13371.
* (S)-Malate <=> Oxaloacetate. (S)-Malate + Quinone <=> Oxaloacetate + Hydroquinone (R00361, EC 1.1.5.4). Catalysed by malate dehydrogenase (quinone): TBFG_12867.
* (S)-Malate <=> Fumarate. (S)-Malate <=> Fumarate + H2O (R01082, EC 4.2.1.2). Catalysed by fumarate hydratase, class II: TBFG_11119.
* D-Glucose 1-phosphate <=> alpha-D-Glucose 6-phosphate (R00959, EC 5.4.2.2). Catalysed by phosphoglucomutase: TBFG_13085.
* alpha-D-Glucose 6-phosphate <=> beta-D-Glucose 6-phosphate (R02739, EC 5.3.1.9). Catalysed by glucose-6-phosphate isomerase: TBFG_10963.
* beta-D-Glucose 6-phosphate <=> D-Glucono-1,5-lactone 6-phosphate. beta-D-Glucose 6-phosphate + NADP+ <=> D-Glucono-1,5-lactone 6-phosphate + NADPH + H+ (R02736, EC 1.1.1.363, 1.1.1.49). Catalysed by glucose-6-phosphate 1-dehydrogenase: TBFG_11144, TBFG_11475.
* D-Glucono-1,5-lactone 6-phosphate <=> 6-Phospho-D-gluconate. D-Glucono-1,5-lactone 6-phosphate + H2O <=> 6-Phospho-D-gluconate (R02035, EC 3.1.1.31). Catalysed by 6-phosphogluconolactonase: TBFG_11473.
* 6-Phospho-D-gluconate <=> D-Ribulose 5-phosphate. 6-Phospho-D-gluconate + NADP+ <=> D-Ribulose 5-phosphate + CO2 + NADPH + H+ (R01528, EC 1.1.1.44). Catalysed by 6-phosphogluconate dehydrogenase: TBFG_11145, TBFG_11872.
* 6-Phospho-D-gluconate <=> D-Ribulose 5-phosphate. 6-Phospho-D-gluconate + NAD+ <=> D-Ribulose 5-phosphate + CO2 + NADH + H+ (R10221, EC 1.1.1.343). Catalysed by 6-phosphogluconate dehydrogenase: TBFG_11145, TBFG_11872.
* beta-D-Glucose 6-phosphate <=> D-Glucono-1,5-lactone 6-phosphate. beta-D-Glucose 6-phosphate + NAD+ <=> D-Glucono-1,5-lactone 6-phosphate + NADH + H+ (R10907, EC 1.1.1.363). Catalysed by glucose-6-phosphate 1-dehydrogenase: TBFG_11144, TBFG_11475.
* alpha-D-Glucose 6-phosphate <=> beta-D-Fructose 6-phosphate (R02740, EC 5.3.1.9). Catalysed by glucose-6-phosphate isomerase: TBFG_10963.
* alpha-D-Glucose 6-phosphate <=> D-Fructose 6-phosphate (R13199, EC 5.3.1.9). Catalysed by glucose-6-phosphate isomerase: TBFG_10963.
* D-Glucose 1-phosphate <=> D-Glucose 6-phosphate (R08639, EC 5.4.2.2). Catalysed by phosphoglucomutase: TBFG_13085.
* D-Glucose 6-phosphate <=> D-Glucose. ATP + D-Glucose <=> ADP + D-Glucose 6-phosphate (R00299, EC 2.7.1.2). Catalysed by glucokinase: TBFG_10663.
* D-Glucose 6-phosphate <=> D-Fructose 6-phosphate (R00771, EC 5.3.1.9). Catalysed by glucose-6-phosphate isomerase: TBFG_10963.
* D-Glucose 6-phosphate <=> 1D-myo-Inositol 3-phosphate (R07324, EC 5.5.1.4). Catalysed by myo-inositol-1-phosphate synthase: TBFG_10045.
* 1D-myo-Inositol 3-phosphate <=> myo-Inositol. 1D-myo-Inositol 3-phosphate + H2O <=> myo-Inositol + Orthophosphate (R01187, EC 3.1.3.25). Catalysed by myo-inositol-1(or 4)-monophosphatase: TBFG_11620, TBFG_12716.
* Starch <=> D-Glucose 1-phosphate. Starch + Orthophosphate <=> Amylose + D-Glucose 1-phosphate (R02111, EC 2.4.1.1). Catalysed by glycogen phosphorylase: TBFG_11360; 4-alpha-glucanotransferase: TBFG_11812.
* Starch <=> Maltose + Dextrin. Starch <=> Dextrin + Maltose (R02112, EC 3.2.1.1). Catalysed by maltose alpha-D-glucosyltransferase / alpha-amylase: TBFG_10127.
* Maltodextrin <=> Maltose. Maltodextrin + H2O <=> Maltose (R11262, EC 3.2.1.1). Catalysed by maltose alpha-D-glucosyltransferase / alpha-amylase: TBFG_10127.
* alpha,alpha-Trehalose <=> D-Glucose. alpha,alpha-Trehalose + H2O <=> 2 D-Glucose (R00010, EC 3.2.1.28). Catalysed by alpha,alpha-trehalase: TBFG_12430.
* L-Homoserine <=> O-Succinyl-L-homoserine. Succinyl-CoA + L-Homoserine <=> CoA + O-Succinyl-L-homoserine (R01777, EC 2.3.1.46). Catalysed by homoserine O-acetyltransferase/O-succinyltransferase: TBFG_13374.
* O-Succinyl-L-homoserine <=> Succinate + L-Cystathionine. O-Succinyl-L-homoserine + L-Cysteine <=> L-Cystathionine + Succinate (R03260, EC 2.5.1.48). Catalysed by cystathionine gamma-synthase: TBFG_11097.
* Succinate <=> Succinyl-CoA. ATP + Succinate + CoA <=> ADP + Orthophosphate + Succinyl-CoA (R00405, EC 6.2.1.5). Catalysed by succinyl-CoA synthetase alpha subunit: TBFG_10970; succinyl-CoA synthetase beta subunit: TBFG_10969.
* Succinate <=> Fumarate. Quinone + Succinate <=> Hydroquinone + Fumarate (R02164, EC 1.3.5.1). Catalysed by succinate dehydrogenase flavoprotein subunit: TBFG_10251, TBFG_13349; succinate dehydrogenase iron-sulfur subunit: TBFG_10250, TBFG_13350; succinate dehydrogenase cytochrome b subunit: TBFG_13347; succinate dehydrogenase membrane anchor subunit: TBFG_13348; succinate dehydrogenase flavoprotein subunit: TBFG_11584; succinate dehydrogenase iron-sulfur subunit: TBFG_11585; succinate dehydrogenase subunit C: TBFG_11586; succinate dehydrogenase subunit D: TBFG_11587.
* L-Threonine <=> 2-Oxobutanoate. L-Threonine <=> 2-Oxobutanoate + Ammonia (R00996, EC 4.3.1.19). Catalysed by threonine dehydratase: TBFG_11591.
* beta-Citronellol <=> (R)-(+)-Citronellal. beta-Citronellol + NAD+ <=> (R)-(+)-Citronellal + NADH + H+ (R10125, EC 1.1.1.-). Catalysed by citronellol/citronellal dehydrogenase: TBFG_13251.
* Penicillin <=> Penicilloic acid. Penicillin + H2O <=> Penicilloic acid (R06363, EC 3.5.2.6). Catalysed by beta-lactamase class A: TBFG_12104.
* Fe-coproporphyrin III <=> Coproporphyrin III. Fe-coproporphyrin III + 2 H+ <=> Coproporphyrin III + Fe2+ (R11329, EC 4.99.1.9). Catalysed by protoporphyrin/coproporphyrin ferrochelatase: TBFG_11514.
* Aminofructose 6-phosphate <=> Iminoerythrose 4-phosphate. Aminofructose 6-phosphate + D-Ribose 5-phosphate <=> Iminoerythrose 4-phosphate + Sedoheptulose 7-phosphate (R06590, EC 2.2.1.1). Catalysed by transketolase: TBFG_11477.
* AMP <=> ADP. ATP + AMP <=> 2 ADP (R00127, EC 2.7.4.3). Catalysed by adenylate kinase: TBFG_10747.
* IMP <=> 1-(5'-Phosphoribosyl)-5-formamido-4-imidazolecarboxamide. IMP + H2O <=> 1-(5'-Phosphoribosyl)-5-formamido-4-imidazolecarboxamide (R01127, EC 3.5.4.10). Catalysed by phosphoribosylaminoimidazolecarboxamide formyltransferase / IMP cyclohydrolase: TBFG_10975.
* IMP <=> Xanthosine 5'-phosphate. IMP + NAD+ + H2O <=> Xanthosine 5'-phosphate + NADH + H+ (R01130, EC 1.1.1.205). Catalysed by IMP dehydrogenase: TBFG_13444, TBFG_13445.
* Xanthosine 5'-phosphate <=> Xanthine. Xanthosine 5'-phosphate + Diphosphate <=> Xanthine + 5-Phospho-alpha-D-ribose 1-diphosphate (R02142, EC 2.4.2.8). Catalysed by hypoxanthine phosphoribosyltransferase: TBFG_13655.
* Xanthosine <=> Xanthine. Xanthosine + H2O <=> Xanthine + D-Ribose (R02143, EC 3.2.2.1). Catalysed by purine nucleosidase: TBFG_13427.
* Xanthosine <=> Xanthine. Xanthosine + Orthophosphate <=> Xanthine + alpha-D-Ribose 1-phosphate (R02297, EC 2.4.2.1). Catalysed by purine-nucleoside phosphorylase: TBFG_13336.
* L-Asparagine <=> L-Aspartate. L-Asparagine + H2O <=> L-Aspartate + Ammonia (R00485, EC 3.5.1.1). Catalysed by L-asparaginase: TBFG_11571.
* Sulfate <=> Adenylyl sulfate. ATP + Sulfate <=> Diphosphate + Adenylyl sulfate (R00529, EC 2.7.7.4). Catalysed by bifunctional enzyme CysN/CysC: TBFG_11312; sulfate adenylyltransferase subunit 2: TBFG_11311.
* L-Asparagine <=> L-Aspartate. ATP + L-Aspartate + L-Glutamine + H2O <=> AMP + Diphosphate + L-Asparagine + L-Glutamate (R00578, EC 6.3.5.4). Catalysed by asparagine synthase (glutamine-hydrolysing): TBFG_12229.
* Ethanol <=> Acetaldehyde. Ethanol + NADP+ <=> Acetaldehyde + NADPH + H+ (R00746, EC 1.1.1.2). Catalysed by alcohol dehydrogenase (NADP+): TBFG_13061.
* Ethanol <=> Acetaldehyde. Ethanol + NAD+ <=> Acetaldehyde + NADH + H+ (R00754, EC 1.1.1.1). Catalysed by S-(hydroxymethyl)glutathione dehydrogenase / alcohol dehydrogenase: TBFG_10776; alcohol dehydrogenase, propanol-preferring: TBFG_11890.
* 5-Phosphoribosylamine <=> 5-Phospho-alpha-D-ribose 1-diphosphate. 5-Phosphoribosylamine + Diphosphate + L-Glutamate <=> L-Glutamine + 5-Phospho-alpha-D-ribose 1-diphosphate + H2O (R01072, EC 2.4.2.14). Catalysed by amidophosphoribosyltransferase: TBFG_10823.
* L-Leucine <=> 4-Methyl-2-oxopentanoate. L-Leucine + 2-Oxoglutarate <=> 4-Methyl-2-oxopentanoate + L-Glutamate (R01090, EC 2.6.1.42). Catalysed by branched-chain amino acid aminotransferase: TBFG_12238.
* Butanoyl-CoA <=> Crotonoyl-CoA. Butanoyl-CoA + FAD <=> FADH2 + Crotonoyl-CoA (R01175, EC 1.3.8.7). Catalysed by acyl-CoA dehydrogenase: TBFG_10132, TBFG_10155, TBFG_10233, TBFG_10993, TBFG_13161.
* beta-D-Glucose <=> beta-D-Glucose 6-phosphate. ATP + beta-D-Glucose <=> ADP + beta-D-Glucose 6-phosphate (R01600, EC 2.7.1.2). Catalysed by glucokinase: TBFG_10663.
* beta-D-Glucose <=> beta-D-Glucose 6-phosphate. Polyphosphate + beta-D-Glucose <=> Polyphosphate + beta-D-Glucose 6-phosphate (R02187, EC 2.7.1.63). Catalysed by polyphosphate glucokinase: TBFG_12717.
* Apo-[acyl-carrier protein] <=> Acyl-carrier protein. CoA + Apo-[acyl-carrier protein] <=> Adenosine 3',5'-bisphosphate + Acyl-carrier protein (R01625, EC 2.7.8.7). Catalysed by holo-[acyl-carrier protein] synthase: TBFG_12544; enterobactin synthetase component D / holo-[acyl-carrier protein] synthase: TBFG_12807.
* alpha-D-Glucose <=> alpha-D-Glucose 6-phosphate. ATP + alpha-D-Glucose <=> ADP + alpha-D-Glucose 6-phosphate (R01786, EC 2.7.1.2). Catalysed by glucokinase: TBFG_10663.
* (S)-3-Hydroxybutanoyl-CoA <=> Acetoacetyl-CoA. (S)-3-Hydroxybutanoyl-CoA + NAD+ <=> Acetoacetyl-CoA + NADH + H+ (R01975, EC 1.1.1.35). Catalysed by 3-hydroxyacyl-CoA dehydrogenase / enoyl-CoA hydratase / 3-hydroxybutyryl-CoA epimerase: TBFG_10877.
* alpha-D-Glucose <=> alpha-D-Glucose 6-phosphate. Polyphosphate + alpha-D-Glucose <=> Polyphosphate + alpha-D-Glucose 6-phosphate (R02189, EC 2.7.1.63). Catalysed by polyphosphate glucokinase: TBFG_12717.
* N-Acetylornithine <=> N-Acetyl-L-glutamate 5-semialdehyde. N-Acetylornithine + 2-Oxoglutarate <=> N-Acetyl-L-glutamate 5-semialdehyde + L-Glutamate (R02283, EC 2.6.1.11). Catalysed by acetylornithine/N-succinyldiaminopimelate aminotransferase: TBFG_11673.
* Prunasin <=> Mandelonitrile. Prunasin + H2O <=> Mandelonitrile + D-Glucose (R02558, EC 3.2.1.21). Catalysed by beta-glucosidase: TBFG_10187.
* Long-chain acyl-CoA <=> Long-chain alcohol. Long-chain acyl-CoA + 2 NADPH + 2 H+ <=> Long-chain alcohol + 2 NADP+ + CoA (R10104, EC 1.2.1.84). Catalysed by alcohol-forming fatty acyl-CoA reductase: TBFG_13425.
* Long-chain alcohol <=> Wax ester. Long-chain acyl-CoA + Long-chain alcohol <=> CoA + Wax ester (R13459, EC 2.3.1.75). Catalysed by wax synthase / diacylglycerol O-acyltransferase: TBFG_10223, TBFG_10914, TBFG_11454, TBFG_11786, TBFG_12307, TBFG_12505, TBFG_13104, TBFG_13105, TBFG_13151, TBFG_13263, TBFG_13407, TBFG_13515, TBFG_13766, TBFG_13772.
* Prunasin <=> Amygdalin. Prunasin + D-Glucose <=> Amygdalin + H2O (R02985, EC 3.2.1.21). Catalysed by beta-glucosidase: TBFG_10187.
* (S)-3-Hydroxybutanoyl-CoA <=> Crotonoyl-CoA. (S)-3-Hydroxybutanoyl-CoA <=> Crotonoyl-CoA + H2O (R03026, EC 4.2.1.17). Catalysed by enoyl-CoA hydratase: TBFG_11088, TBFG_11500, TBFG_12507, TBFG_13055; 3-hydroxyacyl-CoA dehydrogenase / enoyl-CoA hydratase / 3-hydroxybutyryl-CoA epimerase: TBFG_10877.
* (S)-2-Methylbutanoyl-CoA <=> 2-Methylbut-2-enoyl-CoA. (S)-2-Methylbutanoyl-CoA + Acceptor <=> 2-Methylbut-2-enoyl-CoA + Reduced acceptor (R03172, EC 1.3.8.5, 1.3.8.7). Catalysed by acyl-CoA dehydrogenase: TBFG_10132, TBFG_10155, TBFG_10233, TBFG_10993, TBFG_13161; short-chain 2-methylacyl-CoA dehydrogenase: TBFG_12522.
* Links (S)-2-Methylbutanoyl-CoA and CoA. (S)-2-Methylbutanoyl-CoA + Enzyme N6-(dihydrolipoyl)lysine <=> CoA + [Dihydrolipoyllysine-residue (2-methylpropanoyl)transferase] S-(2-methylbutanoyl)dihydrolipoyllysine (R03174, EC 2.3.1.168). Catalysed by 2-oxoisovalerate dehydrogenase E2 component (dihydrolipoyl transacylase): TBFG_12517.
* 5-Phosphoribosylamine <=> 5'-Phosphoribosylglycinamide. ATP + 5-Phosphoribosylamine + Glycine <=> ADP + Orthophosphate + 5'-Phosphoribosylglycinamide (R04144, EC 6.3.4.13). Catalysed by phosphoribosylamine---glycine ligase: TBFG_10787.
* 5'-Phosphoribosylglycinamide <=> 5'-Phosphoribosyl-N-formylglycinamide. 10-Formyltetrahydrofolate + 5'-Phosphoribosylglycinamide <=> Tetrahydrofolate + 5'-Phosphoribosyl-N-formylglycinamide (R04325, EC 2.1.2.2). Catalysed by phosphoribosylglycinamide formyltransferase 1: TBFG_10974.
* 5'-Phosphoribosyl-N-formylglycinamide <=> 2-(Formamido)-N1-(5'-phosphoribosyl)acetamidine. ATP + 5'-Phosphoribosyl-N-formylglycinamide + L-Glutamine + H2O <=> ADP + Orthophosphate + 2-(Formamido)-N1-(5'-phosphoribosyl)acetamidine + L-Glutamate (R04463, EC 6.3.5.3). Catalysed by phosphoribosylformylglycinamidine synthase subunit PurS: TBFG_10803; phosphoribosylformylglycinamidine synthase subunit PurQ / glutaminase: TBFG_10804; phosphoribosylformylglycinamidine synthase subunit PurL: TBFG_10818.
* 2-(Formamido)-N1-(5'-phosphoribosyl)acetamidine <=> Aminoimidazole ribotide. ATP + 2-(Formamido)-N1-(5'-phosphoribosyl)acetamidine <=> ADP + Orthophosphate + Aminoimidazole ribotide (R04208, EC 6.3.3.1). Catalysed by phosphoribosylformylglycinamidine cyclo-ligase: TBFG_10824.
* Aminoimidazole ribotide <=> 5-Carboxyamino-1-(5-phospho-D-ribosyl)imidazole. ATP + Aminoimidazole ribotide + HCO3- <=> ADP + Orthophosphate + 5-Carboxyamino-1-(5-phospho-D-ribosyl)imidazole (R07404, EC 6.3.4.18). Catalysed by 5-(carboxyamino)imidazole ribonucleotide synthase: TBFG_13305.
* 5-Carboxyamino-1-(5-phospho-D-ribosyl)imidazole <=> 1-(5-Phospho-D-ribosyl)-5-amino-4-imidazolecarboxylate (R07405, EC 5.4.99.18). Catalysed by 5-(carboxyamino)imidazole ribonucleotide mutase: TBFG_13304.
* 1-(5-Phospho-D-ribosyl)-5-amino-4-imidazolecarboxylate <=> 1-(5'-Phosphoribosyl)-5-amino-4-(N-succinocarboxamide)-imidazole. ATP + 1-(5-Phospho-D-ribosyl)-5-amino-4-imidazolecarboxylate + L-Aspartate <=> ADP + Orthophosphate + 1-(5'-Phosphoribosyl)-5-amino-4-(N-succinocarboxamide)-imidazole (R04591, EC 6.3.2.6). Catalysed by phosphoribosylaminoimidazole-succinocarboxamide synthase: TBFG_10795.
* 1-(5'-Phosphoribosyl)-5-amino-4-(N-succinocarboxamide)-imidazole <=> 1-(5'-Phosphoribosyl)-5-amino-4-imidazolecarboxamide. 1-(5'-Phosphoribosyl)-5-amino-4-(N-succinocarboxamide)-imidazole <=> Fumarate + 1-(5'-Phosphoribosyl)-5-amino-4-imidazolecarboxamide (R04559, EC 4.3.2.2). Catalysed by adenylosuccinate lyase: TBFG_10792.
* 1-(5'-Phosphoribosyl)-5-amino-4-imidazolecarboxamide <=> 1-(5'-Phosphoribosyl)-5-formamido-4-imidazolecarboxamide. 10-Formyltetrahydrofolate + 1-(5'-Phosphoribosyl)-5-amino-4-imidazolecarboxamide <=> Tetrahydrofolate + 1-(5'-Phosphoribosyl)-5-formamido-4-imidazolecarboxamide (R04560, EC 2.1.2.3). Catalysed by phosphoribosylaminoimidazolecarboxamide formyltransferase / IMP cyclohydrolase: TBFG_10975.
* 5'-Phosphoribosylglycinamide <=> 5'-Phosphoribosyl-N-formylglycinamide. Formate + ATP + 5'-Phosphoribosylglycinamide <=> ADP + Orthophosphate + 5'-Phosphoribosyl-N-formylglycinamide (R06974, EC 6.3.1.21). Catalysed by phosphoribosylglycinamide formyltransferase 2: TBFG_10393.
* (2S,3S)-3-Hydroxy-2-methylbutanoyl-CoA <=> 2-Methylacetoacetyl-CoA. (2S,3S)-3-Hydroxy-2-methylbutanoyl-CoA + NAD+ <=> 2-Methylacetoacetyl-CoA + NADH + H+ (R04203, EC 1.1.1.35). Catalysed by 3-hydroxyacyl-CoA dehydrogenase / enoyl-CoA hydratase / 3-hydroxybutyryl-CoA epimerase: TBFG_10877.
* (2S,3S)-3-Hydroxy-2-methylbutanoyl-CoA <=> 2-Methylbut-2-enoyl-CoA. (2S,3S)-3-Hydroxy-2-methylbutanoyl-CoA <=> 2-Methylbut-2-enoyl-CoA + H2O (R04204, EC 4.2.1.17). Catalysed by enoyl-CoA hydratase: TBFG_11088, TBFG_11500, TBFG_12507, TBFG_13055; 3-hydroxyacyl-CoA dehydrogenase / enoyl-CoA hydratase / 3-hydroxybutyryl-CoA epimerase: TBFG_10877.
* 2-Octaprenyl-6-methoxy-1,4-benzoquinone <=> 2-Octaprenyl-3-methyl-6-methoxy-1,4-benzoquinone. 2-Octaprenyl-6-methoxy-1,4-benzoquinone + S-Adenosyl-L-methionine <=> 2-Octaprenyl-3-methyl-6-methoxy-1,4-benzoquinone + S-Adenosyl-L-homocysteine (R04990). Catalysed by demethylmenaquinone methyltransferase / 2-methoxy-6-polyprenyl-1,4-benzoquinol methylase: TBFG_10568.
* 1,7-Dimethylxanthine <=> 5-Acetylamino-6-formylamino-3-methyluracil (R07940, EC 2.3.1.5). Catalysed by arylamine N-acetyltransferase: TBFG_13599.
* dTDP-6-deoxy-beta-L-talose <=> dTDP-L-rhamnose (R10279, EC 5.1.3.25). Catalysed by dTDP-L-rhamnose 4-epimerase: TBFG_10547.
* Very-long-chain acyl-CoA <=> Very-long-chain alpha-carboxyacyl-CoA. ATP + Very-long-chain acyl-CoA + HCO3- <=> ADP + Orthophosphate + Very-long-chain alpha-carboxyacyl-CoA (R13256, EC 6.4.1.-). Catalysed by acetyl-CoA/propionyl-CoA/long-chain acyl-CoA carboxylase, biotin carboxylase, biotin carboxyl carrier protein: TBFG_13314; long-chain acyl-CoA carboxylase carboxyl transferase subunit: TBFG_13833; propionyl-CoA/long-chain acyl-CoA carboxylase carboxyl transferase subunit: TBFG_13309; acyl-CoA carboxylase epsilon subunit: TBFG_13310.
* Bilirubin <=> Biliverdin. Bilirubin + Oxidised coenzyme F420-(gamma-Glu)n <=> Biliverdin + Reduced coenzyme F420-(gamma-Glu)n (R12481, EC 1.3.98.-). Catalysed by F420H(2)-dependent biliverdin reductase: TBFG_12110.
* Links Long-chain (3R)-3-hydroxyacyl-[acyl-carrier protein] and Long-chain trans-2-enoyl-[acyl-carrier protein]. Long-chain (3R)-3-hydroxyacyl-[acyl-carrier protein] <=> Long-chain trans-2-enoyl-[acyl-carrier protein] + H2O (R13260, EC 4.2.1.-). Catalysed by meromycolic acid (3R)-3-hydroxyacyl-[acyl-carrier protein] dehydratase HadA: TBFG_10648; meromycolic acid (3R)-3-hydroxyacyl-[acyl-carrier protein] dehydratase HadB: TBFG_10649.
* Links Very-long-chain (3R)-3-hydroxyacyl-[acyl-carrier protein] and Very-long-chain 3-oxoacyl-[acyl-carrier protein]. Very-long-chain (3R)-3-hydroxyacyl-[acyl-carrier protein] + NADP+ <=> Very-long-chain 3-oxoacyl-[acyl-carrier protein] + NADPH + H+ (R13263, EC 1.1.1.-). Catalysed by meromycolic acid 3-oxoacyl-[acyl-carrier protein] reductase: TBFG_11512.
* Links Very-long-chain (3R)-3-hydroxyacyl-[acyl-carrier protein] and Very-long-chain trans-2-enoyl-[acyl-carrier protein]. Very-long-chain (3R)-3-hydroxyacyl-[acyl-carrier protein] <=> Very-long-chain trans-2-enoyl-[acyl-carrier protein] + H2O (R13264, EC 4.2.1.-). Catalysed by meromycolic acid (3R)-3-hydroxyacyl-[acyl-carrier protein] dehydratase HadA: TBFG_10648; meromycolic acid (3R)-3-hydroxyacyl-[acyl-carrier protein] dehydratase HadB: TBFG_10649.
* Links Very-long-chain acyl-[acyl-carrier protein] and Very-long-chain trans-2-enoyl-[acyl-carrier protein]. Very-long-chain acyl-[acyl-carrier protein] + NAD+ <=> Very-long-chain trans-2-enoyl-[acyl-carrier protein] + NADH + H+ (R13265, EC 1.3.1.118). Catalysed by meromycolic acid enoyl-[acyl-carrier protein] reductase: TBFG_11513.
* Meromycolic acid <=> Meromycoloyl-[acp Pks13]. ATP + Meromycolic acid + Acyl-carrier protein <=> AMP + Diphosphate + Meromycoloyl-[acp Pks13] (R13274, EC 6.2.1.-). Catalysed by fatty acyl-AMP ligase FadD32: TBFG_13835.
* Trehalose mycolic-beta-ketoester <=> Trehalose monomycolate. Trehalose monomycolate + NADP+ <=> Trehalose mycolic-beta-ketoester + NADPH + H+ (R13276). Catalysed by mycolic acid reductase: TBFG_12531.
* Trehalose monomycolate <=> Trehalose dimycolate + alpha,alpha-Trehalose. 2 Trehalose monomycolate <=> alpha,alpha-Trehalose + Trehalose dimycolate (R13277, EC 2.3.1.122). Catalysed by diacylglycerol O-acyltransferase / trehalose O-mycolyltransferase / mycolyltransferase Ag85: TBFG_10130, TBFG_11914, TBFG_13838.
* Trehalose dimycolate <=> Mycolic acid. Trehalose dimycolate + H2O <=> Mycolic acid + Trehalose monomycolate (R13279). Catalysed by trehalose dimycolate hydrolase: TBFG_13488.
* UDP-glucose <=> D-Glucose 1-phosphate. UTP + D-Glucose 1-phosphate <=> Diphosphate + UDP-glucose (R00289, EC 2.7.7.9). Catalysed by UTP--glucose-1-phosphate uridylyltransferase: TBFG_11011.
* UDP-glucose <=> Amylose. UDP-glucose + Amylose <=> UDP + Amylose (R00292, EC 2.4.1.11). Catalysed by glycogen synthase: TBFG_13048.
* Sucrose <=> D-Fructose. Sucrose + H2O <=> D-Fructose + D-Glucose (R00801, EC 3.2.1.20). Catalysed by alpha-glucosidase: TBFG_12496.
* UDP-glucose <=> alpha,alpha'-Trehalose 6-phosphate. UDP-glucose + alpha-D-Glucose 6-phosphate <=> UDP + alpha,alpha'-Trehalose 6-phosphate (R02737, EC 2.4.1.15). Catalysed by trehalose 6-phosphate synthase: TBFG_13524.
* alpha,alpha'-Trehalose 6-phosphate <=> alpha,alpha-Trehalose. alpha,alpha'-Trehalose 6-phosphate + H2O <=> alpha,alpha-Trehalose + Orthophosphate (R02778, EC 3.1.3.12). Catalysed by trehalose 6-phosphate phosphatase: TBFG_13408.
* (S)-3-Methyl-2-oxopentanoic acid + Enzyme N6-(lipoyl)lysine <=> [Dihydrolipoyllysine-residue (2-methylpropanoyl)transferase] S-(2-methylbutanoyl)dihydrolipoyllysine + CO2 (R04225, EC 1.2.4.4). Catalysed by 2-oxoisovalerate dehydrogenase E1 component subunit alpha: TBFG_12519; 2-oxoisovalerate dehydrogenase E1 component subunit beta: TBFG_12518.
* Prephytoene diphosphate <=> all-trans-Phytoene + Diphosphate (R07270, EC 2.5.1.32). Catalysed by 15-cis-phytoene synthase: TBFG_13432.
* Enzyme N6-(dihydrolipoyl)lysine + NAD+ <=> Enzyme N6-(lipoyl)lysine + NADH + H+ (R07618, EC 1.8.1.4). Catalysed by dihydrolipoyl dehydrogenase: TBFG_10469.
* Long-chain acyl-[acyl-carrier protein] + NAD+ <=> Long-chain trans-2-enoyl-[acyl-carrier protein] + NADH + H+ (R13261, EC 1.3.1.118). Catalysed by meromycolic acid enoyl-[acyl-carrier protein] reductase: TBFG_11513.

[Other genes on the map]
* TBFG_11150: pyruvate, phosphate dikinase ppdK [K01006; EC 2.7.9.1]
* TBFG_10544: 3-oxoacyl-[acyl-carrier-protein] synthase III fabH [K11608; EC 2.3.1.301]
* TBFG_13834: polyketide synthase pks13 [K12437]

The pathway described above: Biosynthesis of secondary metabolites - Mycobacterium tuberculosis F11
KEGG pathway mtf01110

[Modules complete in this genome]
* Valine/isoleucine biosynthesis, pyruvate => valine / 2-oxobutanoate => isoleucine (M00019)
* Cysteine biosynthesis, serine => cysteine (M00021)
* C10-C20 isoprenoid biosynthesis, bacteria (M00364)
* C10-C20 isoprenoid biosynthesis, archaea (M00365)
* Histidine biosynthesis, PRPP => histidine (M00026)
* Glyoxylate cycle (M00012)
* Pantothenate biosynthesis, valine/L-aspartate => pantothenate (M00119)
* Threonine biosynthesis, aspartate => homoserine => threonine (M00018)
* C5 isoprenoid biosynthesis, non-mevalonate pathway (M00096)
* Leucine biosynthesis, 2-oxoisovalerate => 2-oxoisocaproate (M00432)
* Siroheme biosynthesis, glutamyl-tRNA => siroheme (M00846)
* dTDP-L-Rha biosynthesis, Glc-1P => dTDP-L-Rha (M00793)
* Ergothioneine biosynthesis, bacteria, histidine => ergothioneine (M01062)
* Ornithine-ammonia cycle (M00978)

[Related pathways]
* Glycolysis / Gluconeogenesis; Citrate cycle (TCA cycle); Pentose phosphate pathway; Ascorbate and aldarate metabolism; Steroid biosynthesis; Ubiquinone and other terpenoid-quinone biosynthesis; Arginine biosynthesis; Purine metabolism; Alanine, aspartate and glutamate metabolism; Glycine, serine and threonine metabolism; Monobactam biosynthesis; Cysteine and methionine metabolism; Valine, leucine and isoleucine degradation; Valine, leucine and isoleucine biosynthesis; Lysine biosynthesis; Penicillin and cephalosporin biosynthesis; Carbapenem biosynthesis; Histidine metabolism; Tryptophan metabolism; Phenylalanine, tyrosine and tryptophan biosynthesis; Novobiocin biosynthesis; Cyanoamino acid metabolism; Starch and sucrose metabolism; Streptomycin biosynthesis; Polyketide sugar unit biosynthesis; Acarbose and validamycin biosynthesis; Glycerophospholipid metabolism; alpha-Linolenic acid metabolism; Glyoxylate and dicarboxylate metabolism; Butanoate metabolism; Riboflavin metabolism; Pantothenate and CoA biosynthesis; Porphyrin metabolism; Terpenoid backbone biosynthesis; Carotenoid biosynthesis; Biosynthesis of various plant secondary metabolites; Biosynthesis of siderophore group nonribosomal peptides
